Path2Models BMID000000141745: Steroid hormone biosynthesis
Organism: Microcystis aeruginosa (strain NIES-843)
3 reactions and 1 gene.
The model assigns no subsystems; reactions are grouped by the KEGG pathway of their KEGG reaction, so a group may be only a fragment of its pathway. Arrows are two-way because the pipeline did not curate directions.

- H(+) + 5alpha-androstane-3,17-dione + NADPH ⇌ NADP(+) + androsterone in the intracellular. Androsterone:NADP+ oxidoreductase (EC 1.1.1.209, 1.1.1.213, 1.1.1.50), no gene assigned.
- H(+) + androstenedione + NADPH ⇌ testosterone + NADP(+) in the intracellular. Testosterone:NADP+ 17-oxidoreductase (EC 1.1.1.239, 1.1.1.51, 1.1.1.62, 1.1.1.63, 1.1.1.64), encoded by MetaCyc_GHO8_4097_MONOMER.
- H(+) + NADH(2-) + progesterone ⇌ pregnenolone + NAD(+) in the intracellular. Pregnenolone:NAD+ 3-oxidoreductase (EC 1.1.1.145, 1.1.1.51, 5.3.3.1), encoded by MetaCyc_GHO8_4097_MONOMER.